One subsystem of iRno_heart (BonnieDougherty/Cardiotoxicity), a genome-scale metabolic model of an organism or community that the file does not name: 39 reactions and 40 genes.

1. RCR10504, EC 6.3.4.16
   2 ATP + CO2 + H2O + NH3 => 2 ADP + carbamoyl-phosphate + Pi  (mitochondrion)
   Genes: 497840
   Evidence: PMID 15897806, 175068, 2893372, 3886433, 4347313, 7248316

2. RCR10505, EC 6.3.4.16
   2 ATP + H+ + HCO3- + NH3 => 2 ADP + carbamoyl-phosphate + Pi  (mitochondrion)
   Genes: 497840

3. RCR11243, EC 1.5.1.12
   1-pyrroline-5-carboxylate + 2 H2O + NAD+ => glutamate + H+ + NADH  (mitochondrion)
   Genes: 641316

4. RCR11239, EC 1.4.1.3
   AKG + H+ + NADH + NH3 <=> glutamate + H2O + NAD+  (mitochondrion)
   Genes: 24399
   Evidence: PMID 11254391, 3377777

5. RCR11240, EC 1.4.1.3
   AKG + H+ + NADPH + NH3 <=> glutamate + H2O + NADP+  (mitochondrion)
   Genes: 24399
   Evidence: PMID 11254391, 3377777

6. RCR11244, EC 2.6.1.1
   AKG + aspartate <=> glutamate + OAA  (mitochondrion)
   Genes: 25721
   Evidence: PMID 3207426, 7499788, 7719646

7. RCR11248, EC 2.6.1.2
   AKG + alanine <=> glutamate + pyruvate  (mitochondrion)
   Genes: 307759
   Evidence: PMID 15663181, 2088925, 454616

8. RCR11255, EC 2.6.1.19
   4-aminobutyrate + AKG <=> glutamate + succinate semialdehyde  (mitochondrion)
   Genes: 81632

9. RCR11254, EC 1.2.1.16
   H2O + NADP+ + succinate semialdehyde => H+ + NADPH + succinate  (mitochondrion)
   Genes: 24533
   Evidence: PMID 4066712, 7814412

10. RCR11295, EC 1.2.1.24, 1.2.1.16
   H2O + NAD+ + succinate semialdehyde => H+ + NADH + succinate  (mitochondrion)
   Genes: 361244 or 291133
   Evidence: PMID 3190233, 656447, 7616245, 7814412

11. RCR11253, EC 2.6.1.15, 2.6.1.63
   glutamine + pyruvate => 2-oxoglutaramate + alanine  (mitochondrion)
   Genes: 29416 or 541589
   Evidence: PMID 12850267, 1296212, 3003500, 4762917, 4797019, 4822504, 5059882

12. RCR11250, EC 3.5.1.3
   2-oxoglutaramate + H2O => AKG + NH3  (mitochondrion)
   Genes: 288174
   Evidence: PMID 3003502, 319948, 4436326, 5114531, 894284

13. RCR11245, EC 2.6.1.1, 2.6.1.7
   3-sulfinoalanine + AKG => 3-sulfinylpyruvic acid + glutamate  (mitochondrion)
   Genes: 25721

14. RCR11256, EC 2.6.1.5, 2.6.1.57, 2.6.1.1
   AKG + tyrosine => 4-hydroxyphenylpyruvate + glutamate  (mitochondrion)
   Genes: 24813 or 25721

15. RCR11246, EC 1.8.1.7
   GSSG + H+ + NADPH => 2 GSH + NADP+  (mitochondrion)
   Genes: 116686
   Evidence: PMID 10708558, 10781871, 1154381, 12821209, 237922, 3003504, 31912, 4380255, 6170346, 8981046, 9621574, 15149466

16. RCR11247, EC 3.5.1.2, 3.5.1.38
   glutamine + H2O => glutamate + NH3  (mitochondrion)
   Genes: 24398
   Evidence: PMID 11015561, 11130979, 17267261, 6704422

17. RCR11251, EC 1.8.1.7
   GSSG + H+ + NADPH => 2 GSH + NADP+  (cytosol)
   Genes: 116686
   Evidence: PMID 10708558, 10781871, 1154381, 12821209, 237922, 3003504, 31912, 4380255, 6170346, 8981046, 9621574

18. RCR10507, EC 2.3.2.4
   5-oxoproline + GSH <=> gamma-glutamylglutathione  (cytosol)
   Genes: 290500 or 362368
   Evidence: PMID 2570694, 6150932

19. RCR11257, EC 2.3.1.1
   CoA + N-acetyl-L-asparagine <=> acetyl-CoA + asparagine  (mitochondrion)
   Genes: 303563
   Evidence: PMID 12594532, 12459178

20. RCR14282
   acetyl-CoA + aspartate => CoA + N-acetyl-L-aspartate  (mitochondrion)
   Genes: 289727

21. RCR10305, EC 3.4.19.5
   asparagine + H2O => aspartate + NH3  (mitochondrion)
   Genes: 246307 or 246266

22. RCR11259, EC 2.3.2.4
   (S)-2-aminobutanoate + 5-oxoproline <=> gamma-L-glutamyl-L-alpha-aminobutyrate  (cytosol)
   Genes: 290500 or 362368
   Evidence: PMID 2570694, 6150932

23. RCR11260, EC 3.5.1.15
   H2O + N-acetyl-L-aspartate => acetate + aspartate  (cytosol)
   Genes: 293653 or 79251

24. RCR14279, EC 3.5.1.15
   H2O + N-acetyl-L-asparagine <=> acetate + asparagine  (cytosol)
   Genes: 293653 or 79251
   Evidence: PMID 10837925, 8252036

25. RCR10090, EC 3.5.1.1, 3.5.1.38
   asparagine + H2O => aspartate + NH3  (cytosol)
   Genes: 246307 or 246266
   Evidence: PMID 4311065, 4894450

26. RCR10009, EC 6.3.5.4
   aspartate + ATP + glutamine + H2O => AMP + asparagine + glutamate + PPi  (cytosol)
   Genes: 25612
   Evidence: PMID 4216348

27. RCR10019, EC 2.6.1.2
   AKG + alanine <=> glutamate + pyruvate  (cytosol)
   Genes: 81670
   Evidence: PMID 15663181, 2088925, 454616

28. RCR10091, EC 4.1.1.15
   glutamate => 4-aminobutyrate + CO2  (cytosol)
   Genes: 24379 or 24380

29. RCR10118, EC 2.6.1.1
   AKG + aspartate <=> glutamate + OAA  (cytosol)
   Genes: 24401 or 306540
   Evidence: PMID 3207426, 7499788, 7719646

30. RCR10506, EC 6.3.1.2
   ATP + glutamate + NH3 => ADP + glutamine + Pi  (cytosol)
   Genes: 24957 or 316304
   Evidence: PMID 11080211, 1356223, 14583610, 16213501, 7595668, 8838581, 9053810

31. RCR10089, EC 3.5.1.2, 3.5.1.38
   glutamine + H2O => glutamate + NH3  (cytosol)
   Genes: 192268
   Evidence: PMID 11015561, 11130979, 17267261, 6704422

32. RCR11258, EC 2.6.1.2
   (S)-2-aminobutanoate + AKG <=> 2-oxobutyrate + glutamate  (cytosol)
   Genes: 81670
   Evidence: PMID 6820415

33. RCR11252, EC 2.6.1.15, 2.6.1.63
   glutamine + pyruvate => 2-oxoglutaramate + alanine  (cytosol)
   Genes: 311844
   Evidence: PMID 12850267, 1296212, 3003500, 4762917, 4797019, 4822504, 5059882

34. RCR11249, EC 3.5.1.3
   2-oxoglutaramate + H2O => AKG + NH3  (cytosol)
   Genes: 288174
   Evidence: PMID 3003502, 319948, 4436326, 5114531, 894284

35. RCR14281
   D-alanine <=> alanine  (cytosol)
   Genes: 306544

36. RCR10103, EC 4.3.1.1
   aspartate => fumarate + NH3  (cytosol)
   Genes: 24368

37. RCR11242, EC 4.3.2.1
   arginine + fumarate <=> argininosuccinate  (cytosol)
   Genes: 114205 or 59085
   Evidence: PMID 11092456, 12055339

38. RCR11241, EC 6.3.4.5
   aspartate + ATP + citrulline => AMP + argininosuccinate + PPi  (cytosol)
   Genes: 25698
   Evidence: PMID 12055339, 518841, 6194510, 650761, 652976, 7776957

39. RCR14280, EC 1.4.3.1
   D-aspartate + H2O + O2 => H2O2 + NH3 + OAA  (compartment p)
   Genes: 685325 or 100911156

Subsystem: Alanine aspartate and glutamate metabolism